Nicotinate and nicotinamide metabolism in Streptomyces griseus subsp. griseus (strain JCM 4626 / NBRC 13350)
Subsystem of Path2Models BMID000000140768, a genome-scale metabolic model of Streptomyces griseus subsp. griseus (strain JCM 4626 / NBRC 13350). It holds 20 reactions and 13 genes.
The model assigns no subsystems; reactions are grouped by the KEGG pathway of their KEGG reaction, so a group may be only a fragment of its pathway. Arrows are two-way because the pipeline did not curate directions.

- fumarate(2-) <-> maleate(2-) in the intracellular. Maleate cis-trans-isomerase (EC 5.2.1.1), encoded by SGR_354.
- H(+) + hydrogen peroxide + Iminoaspartate <-> dioxygen + L-aspartate(1-) in the intracellular. L-aspartate:oxygen oxidoreductase (EC 1.4.3.16), encoded by SGR_4109.
- H(+) + H(+) + Iminoaspartate + NADPH <-> L-aspartate(1-) + NADP(+) in the intracellular. L-aspartate:NADP+ oxidoreductase (deaminating) (EC 1.4.1.21), encoded by SGR_4109.
- H(+) + H(+) + NADH(2-) + Iminoaspartate <-> L-aspartate(1-) + NAD(+) in the intracellular. L-aspartate:NAD+ oxidoreductase (deaminating) (EC 1.4.1.21), encoded by SGR_4109.
- H2O + ATP + deamido-NAD(2-) + L-glutamine zwitterion <-> H(+) + diphosphate(3-) + AMP + NAD(+) + L-glutamate in the intracellular. Deamido-NAD+:L-glutamine amido-ligase (AMP-forming) (EC 6.3.1.5, 6.3.5.1), encoded by SGR_5258.
- H2O + NAD(+) <-> 2 H(+) + AMP + beta-nicotinamide D-ribonucleotide in the intracellular. NAD+ phosphohydrolase (EC 3.6.1.22, 3.6.1.9, 6.5.1.2), encoded by SGR_2339.
- H(+) + ATP + beta-nicotinamide D-ribonucleotide <-> diphosphate(3-) + NAD(+) in the intracellular. ATP:nicotinamide-nucleotide adenylyltransferase (EC 2.7.7.1, 2.7.7.18), encoded by SGR_4968.
- H(+) + NADP(+) + ADP <-> ATP + NAD(+) in the intracellular. ATP:NAD+ 2'-phosphotransferase (EC 2.7.1.23), encoded by SGR_5714.
- H(+) + diphosphate(3-) + AMP + NAD(+) <-> NH4(+) + ATP + deamido-NAD(2-) in the intracellular. deamido-NAD+:ammonia ligase (AMP-forming) (EC 6.3.1.5, 6.3.5.1), encoded by SGR_5258.
- H2O + deamido-NAD(2-) <-> 2 H(+) + AMP + nicotinate beta-D-ribonucleotide in the intracellular. Deamino-NAD+ nucleotidohydrolase (EC 3.6.1.22, 3.6.1.9), encoded by SGR_2339.
- 2 H(+) + 5-phosphoribosyl diphosphate + quinolinate(2-) <-> diphosphate(3-) + CO(2) + nicotinate beta-D-ribonucleotide in the intracellular. Nicotinate-nucleotide:pyrophosphate phosphoribosyltransferase (carboxylating) (EC 2.4.2.19), encoded by SGR_4110.
- nicotinate beta-D-ribonucleotide + H2O <-> beta-D-ribosylnicotinate + phosphate in the intracellular. Nicotinate D-ribonucleotide phosphohydrolase (EC 3.1.3.5), encoded by SGR_3941 or SGR_6575.
- H(+) + nicotinate + alpha-D-ribose 1-phosphate(2-) <-> beta-D-ribosylnicotinate + phosphate in the intracellular. Nicotinate D-ribonucleoside:orthophosphate ribosyltransferase (EC 2.4.2.1), encoded by SGR_2626.
- H(+) + nicotinate beta-D-ribonucleotide + ATP <-> diphosphate(3-) + deamido-NAD(2-) in the intracellular. ATP:nicotinamide-nucleotide adenylyltransferase (EC 2.7.7.1, 2.7.7.18), encoded by SGR_4968.
- H(+) + nicotinate + 5-phosphoribosyl diphosphate <-> diphosphate(3-) + nicotinate beta-D-ribonucleotide in the intracellular. Nicotinate D-ribonucleotide:diphosphate phosphoribosyltransferase (EC 2.4.2.11), encoded by SGR_4622.
- H2O + nicotinamide <-> NH4(+) + nicotinate in the intracellular. Nicotinamide amidohydrolase (EC 3.5.1.19), encoded by SGR_4621.
- NADPH + NAD(+) <-> NADH(2-) + NADP(+) in the intracellular. NADPH:NAD+ oxidoreductase (EC 1.6.1.1, 1.6.1.2), encoded by SGR_5714.
- H2O + beta-nicotinamide D-ribonucleotide <-> beta-nicotinamide D-riboside + phosphate in the intracellular. Nicotinamide ribonucleotide phosphohydrolase (EC 3.1.3.5), encoded by SGR_3941 or SGR_6575.
- H(+) + nicotinamide + alpha-D-ribose 1-phosphate(2-) <-> beta-nicotinamide D-riboside + phosphate in the intracellular. N-Ribosylnicotinamide:orthophosphate ribosyltransferase (EC 2.4.2.1), encoded by SGR_2626.
- Iminoaspartate + glycerone phosphate <-> 2 H2O + quinolinate(2-) + phosphate in the intracellular. glycerone phosphate:iminosuccinate alkyltransferase (cyclizing) (EC 2.5.1.72), encoded by SGR_5346.

Genes: SGR_354, SGR_2339, SGR_4109, SGR_5346, SGR_4110, SGR_3941, SGR_6575, SGR_2626, SGR_4968, SGR_5258, SGR_4622, SGR_4621, SGR_5714